L-valine biosynthesis in an organism or community that the file does not name
Subsystem of sf301 (PaulineGHG/aucomana), a genome-scale metabolic model of an organism or community that the file does not name. It holds 4 reactions and 9 genes.

1. acetolactate synthase I, valine
   H+ + 2 pyruvate → (S)-2-acetolactate + CO2  (cytosol)
   Genes: (SF3791) or (SF3844) or (SF0072) or (SF0073) or (SF3790) or (SF3843)

2. ketol-acid reductoisomerase
   (S)-2-acetolactate + NADPH + H+ → (2R)-2,3-dihydroxy-3-methylbutanoate + NADP+  (cytosol)
   Genes: SF3848

3. dihydroxyacid dehydratase
   (2R)-2,3-dihydroxy-3-methylbutanoate → H2O + 3-methyl-2-oxobutanoate  (cytosol)
   Genes: SF3846

4. branched-chain amino-acid aminotransferase
   L-valine + 2-oxoglutarate ⇌ L-glutamate + 3-methyl-2-oxobutanoate  (cytosol)
   Genes: SF3845

Genes: SF3848, SF3791, SF3844, SF0072, SF0073, SF3790, SF3843, SF3845, SF3846